Pathway: Metabolic pathways - Burkholderia pseudomallei 1026b (part 3 of 11)
KEGG pathway bpz01100
Organism: Burkholderia pseudomallei 1026b (Prokaryotes > Bacteria > Betaproteobacteria > Burkholderia)
Derived from the reference map by orthology, which does not show that the pathway is active here.
Only part of this genome's gene assignments is listed here.

Methylcitrate cycle (module M00982, complete in this genome)
4) (Z)-But-2-ene-1,2,3-tricarboxylate <=> (2S,3R)-3-Hydroxybutane-1,2,3-tricarboxylate. (2S,3R)-3-Hydroxybutane-1,2,3-tricarboxylate <=> (Z)-But-2-ene-1,2,3-tricarboxylate + H2O (R04425, EC 4.2.1.99). Catalysed by aconitate hydratase A / 2-methylisocitrate dehydratase: BP1026B_II1847.
5) (2S,3R)-3-Hydroxybutane-1,2,3-tricarboxylate <=> Succinate. (2S,3R)-3-Hydroxybutane-1,2,3-tricarboxylate <=> Pyruvate + Succinate (R00409, EC 4.1.3.30). Catalysed by isocitrate/methylisocitrate lyase: aceA (BP1026B_I1208); methylisocitrate lyase: prpB (BP1026B_II0229).
6) Succinate <=> Fumarate. Reaction R02164 (sdhA, sdhB, BP1026B_II2435, BP1026B_II1840, BP1026B_II1839), as in step 8 of module M00009.
7) Fumarate <=> (S)-Malate. Reaction R01082 (BP1026B_II0413, fumC), as in step 9 of module M00009.
8) (S)-Malate <=> Oxaloacetate. Reaction R00342 (mdh), as in step 10 of module M00009.

Shikimate pathway, phosphoenolpyruvate + erythrose-4P => chorismate (module M00022, complete in this genome)
1) Phosphoenolpyruvate + D-Erythrose 4-phosphate <=> 2-Dehydro-3-deoxy-D-arabino-heptonate 7-phosphate. Phosphoenolpyruvate + D-Erythrose 4-phosphate + H2O <=> 2-Dehydro-3-deoxy-D-arabino-heptonate 7-phosphate + Orthophosphate (R01826, EC 2.5.1.54). Catalysed by 3-deoxy-7-phosphoheptulonate synthase: aroG (BP1026B_I0472), BP1026B_II1378.
2) 2-Dehydro-3-deoxy-D-arabino-heptonate 7-phosphate <=> 3-Dehydroquinate. 2-Dehydro-3-deoxy-D-arabino-heptonate 7-phosphate <=> 3-Dehydroquinate + Orthophosphate (R03083, EC 4.2.3.4). Catalysed by 3-dehydroquinate synthase: aroB (BP1026B_I3397).
3) 3-Dehydroquinate <=> 3-Dehydroshikimate. 3-Dehydroquinate <=> 3-Dehydroshikimate + H2O (R03084, EC 4.2.1.10). Catalysed by 3-dehydroquinate dehydratase II: aroQ1 (BP1026B_I0325), aroQ2 (BP1026B_II0371).
4) 3-Dehydroshikimate <=> Shikimate. Shikimate + NADP+ <=> 3-Dehydroshikimate + NADPH + H+ (R02413, EC 1.1.1.25). Catalysed by shikimate dehydrogenase: aroE (BP1026B_I0330).
5) Shikimate <=> Shikimate 3-phosphate. ATP + Shikimate <=> ADP + Shikimate 3-phosphate (R02412, EC 2.7.1.71). Catalysed by shikimate kinase: aroK (BP1026B_I3398).
6) Shikimate 3-phosphate <=> 5-O-(1-Carboxyvinyl)-3-phosphoshikimate. Phosphoenolpyruvate + Shikimate 3-phosphate <=> Orthophosphate + 5-O-(1-Carboxyvinyl)-3-phosphoshikimate (R03460, EC 2.5.1.19). Catalysed by 3-phosphoshikimate 1-carboxyvinyltransferase: BP1026B_I0796, BP1026B_I2840, BP1026B_I2841.
7) 5-O-(1-Carboxyvinyl)-3-phosphoshikimate <=> Chorismate. 5-O-(1-Carboxyvinyl)-3-phosphoshikimate <=> Chorismate + Orthophosphate (R01714, EC 4.2.3.5). Catalysed by chorismate synthase: aroC (BP1026B_I1929).

Betaine degradation, bacteria, betaine => pyruvate (module M00975, complete in this genome)
1) Betaine <=> N,N-Dimethylglycine. Betaine + NADH + H+ + Oxygen <=> N,N-Dimethylglycine + NAD+ + Formaldehyde + H2O (R13016, EC 1.14.13.251). Catalysed by glycine betaine monooxygenase A: BP1026B_II0613; glycine betaine monooxygenase B: BP1026B_II0612.
2) N,N-Dimethylglycine <=> Sarcosine. N,N-Dimethylglycine + 2 Oxidized ferredoxin + H2O <=> Sarcosine + Formaldehyde + 2 Reduced ferredoxin + 2 H+ (R13028, EC 1.5.7.3). Catalysed by N,N-dimethylglycine/sarcosine dehydrogenase: BP1026B_II0608.
3) Sarcosine <=> Glycine. Sarcosine + H2O + Oxygen <=> Glycine + Formaldehyde + Hydrogen peroxide (R00610, EC 1.5.3.1). Catalysed by sarcosine oxidase, subunit alpha: soxA (BP1026B_II1456); sarcosine oxidase, subunit beta: soxB (BP1026B_II1458); sarcosine oxidase, subunit delta: soxD (BP1026B_II1457); sarcosine oxidase, subunit gamma: soxG (BP1026B_II1455). Alternatively: Sarcosine + Tetrahydrofolate + Oxygen <=> Glycine + 5,10-Methylenetetrahydrofolate + Hydrogen peroxide (R12967, EC 1.5.3.24). Catalysed by sarcosine oxidase, subunit alpha: soxA; sarcosine oxidase, subunit beta: soxB; sarcosine oxidase, subunit delta: soxD; sarcosine oxidase, subunit gamma: soxG. Alternatively: Sarcosine + 2 Oxidized ferredoxin + H2O <=> Glycine + Formaldehyde + 2 Reduced ferredoxin + 2 H+ (R13029, EC 1.5.7.3). Catalysed by N,N-dimethylglycine/sarcosine dehydrogenase: BP1026B_II0608.
4) Glycine <=> L-Serine. 5,10-Methylenetetrahydrofolate + Glycine + H2O <=> Tetrahydrofolate + L-Serine (R00945, EC 2.1.2.1). Catalysed by glycine hydroxymethyltransferase: glyA (BP1026B_I0555), BP1026B_II0605.
5) L-Serine <=> Pyruvate. L-Serine <=> Pyruvate + Ammonia (R00220, EC 4.3.1.17, 4.3.1.19). Catalysed by L-serine dehydratase: sdaA (BP1026B_I3652), sdaB (BP1026B_II1459); threonine dehydratase: BP1026B_I1299, BP1026B_II1360.

UDP-MurNAc biosynthesis, Fru-6P => UDP-MurNAc (module M00995, complete in this genome)
1) D-Fructose 6-phosphate <=> D-Glucosamine 6-phosphate. L-Glutamine + D-Fructose 6-phosphate <=> L-Glutamate + D-Glucosamine 6-phosphate (R00768, EC 2.6.1.16). Catalysed by glutamine---fructose-6-phosphate transaminase (isomerizing): glmS2 (BP1026B_I2228), BP1026B_I3006, glmS1 (BP1026B_I3196), glmS3 (BP1026B_II2159).
2) D-Glucosamine 6-phosphate <=> alpha-D-Glucosamine 1-phosphate. alpha-D-Glucosamine 1-phosphate <=> D-Glucosamine 6-phosphate (R02060, EC 5.4.2.10). Catalysed by phosphoglucosamine mutase: glmM (BP1026B_I2180).
3) alpha-D-Glucosamine 1-phosphate <=> N-Acetyl-alpha-D-glucosamine 1-phosphate. Acetyl-CoA + alpha-D-Glucosamine 1-phosphate <=> CoA + N-Acetyl-alpha-D-glucosamine 1-phosphate (R05332, EC 2.3.1.157). Catalysed by bifunctional UDP-N-acetylglucosamine pyrophosphorylase / glucosamine-1-phosphate N-acetyltransferase: glmU (BP1026B_I3195).
4) N-Acetyl-alpha-D-glucosamine 1-phosphate <=> UDP-N-acetyl-alpha-D-glucosamine. UTP + N-Acetyl-alpha-D-glucosamine 1-phosphate <=> Diphosphate + UDP-N-acetyl-alpha-D-glucosamine (R00416, EC 2.7.7.23). Catalysed by bifunctional UDP-N-acetylglucosamine pyrophosphorylase / glucosamine-1-phosphate N-acetyltransferase: glmU.
5) UDP-N-acetyl-alpha-D-glucosamine <=> UDP-N-acetyl-3-(1-carboxyvinyl)-D-glucosamine. Phosphoenolpyruvate + UDP-N-acetyl-alpha-D-glucosamine <=> UDP-N-acetyl-3-(1-carboxyvinyl)-D-glucosamine + Orthophosphate (R00660, EC 2.5.1.7). Catalysed by UDP-N-acetylglucosamine 1-carboxyvinyltransferase: murA (BP1026B_I3370), BP1026B_II1079.
6) UDP-N-acetyl-3-(1-carboxyvinyl)-D-glucosamine <=> UDP-N-acetylmuramate. UDP-N-acetylmuramate + NAD+ <=> UDP-N-acetyl-3-(1-carboxyvinyl)-D-glucosamine + NADH + H+ (R03191, EC 1.3.1.98). Catalysed by UDP-N-acetylmuramate dehydrogenase: murB (BP1026B_I2680). Alternatively: UDP-N-acetylmuramate + NADP+ <=> UDP-N-acetyl-3-(1-carboxyvinyl)-D-glucosamine + NADPH + H+ (R03192, EC 1.3.1.98). Catalysed by UDP-N-acetylmuramate dehydrogenase: murB.

Tryptophan biosynthesis, chorismate => tryptophan (module M00023, complete in this genome)
1) Chorismate <=> Anthranilate. Chorismate + Ammonia <=> Anthranilate + Pyruvate + H2O (R00985, EC 4.1.3.27). Catalysed by anthranilate synthase component I: trpE (BP1026B_I0250); anthranilate synthase component II: trpG (BP1026B_I0249). Alternatively: Chorismate + L-Glutamine <=> Anthranilate + Pyruvate + L-Glutamate (R00986, EC 4.1.3.27). Catalysed by anthranilate synthase component I: trpE; anthranilate synthase component II: trpG.
2) Anthranilate <=> N-(5-Phospho-D-ribosyl)anthranilate. N-(5-Phospho-D-ribosyl)anthranilate + Diphosphate <=> Anthranilate + 5-Phospho-alpha-D-ribose 1-diphosphate (R01073, EC 2.4.2.18). Catalysed by anthranilate phosphoribosyltransferase: trpD (BP1026B_I0248).
3) N-(5-Phospho-D-ribosyl)anthranilate <=> 1-(2-Carboxyphenylamino)-1-deoxy-D-ribulose 5-phosphate (R03509, EC 5.3.1.24). Catalysed by phosphoribosylanthranilate isomerase: trpF (BP1026B_II1818).
4) 1-(2-Carboxyphenylamino)-1-deoxy-D-ribulose 5-phosphate <=> Indoleglycerol phosphate. 1-(2-Carboxyphenylamino)-1-deoxy-D-ribulose 5-phosphate <=> Indoleglycerol phosphate + CO2 + H2O (R03508, EC 4.1.1.48). Catalysed by indole-3-glycerol phosphate synthase: trpC (BP1026B_I0247).
5) Indoleglycerol phosphate <=> L-Tryptophan. L-Serine + Indoleglycerol phosphate <=> L-Tryptophan + D-Glyceraldehyde 3-phosphate + H2O (R02722, EC 4.2.1.20). Catalysed by tryptophan synthase alpha chain: trpA (BP1026B_II1815); tryptophan synthase beta chain: trpB (BP1026B_II1817).

Ornithine biosynthesis, glutamate => ornithine (module M00028, complete in this genome)
1) L-Glutamate <=> N-Acetyl-L-glutamate. Acetyl-CoA + L-Glutamate <=> CoA + N-Acetyl-L-glutamate (R00259, EC 2.3.1.1). Catalysed by glutamate N-acetyltransferase / amino-acid N-acetyltransferase: argJ (BP1026B_I0292); amino-acid N-acetyltransferase: BP1026B_I1002.
2) N-Acetyl-L-glutamate <=> N-Acetyl-L-glutamate 5-phosphate. ATP + N-Acetyl-L-glutamate <=> ADP + N-Acetyl-L-glutamate 5-phosphate (R02649, EC 2.7.2.8). Catalysed by acetylglutamate kinase: argB (BP1026B_I3316).
3) N-Acetyl-L-glutamate 5-phosphate <=> N-Acetyl-L-glutamate 5-semialdehyde. N-Acetyl-L-glutamate 5-semialdehyde + Orthophosphate + NADP+ <=> N-Acetyl-L-glutamate 5-phosphate + NADPH + H+ (R03443, EC 1.2.1.38). Catalysed by N-acetyl-gamma-glutamyl-phosphate reductase: argC (BP1026B_I3488).
4) N-Acetyl-L-glutamate 5-semialdehyde <=> N-Acetylornithine. N-Acetylornithine + 2-Oxoglutarate <=> N-Acetyl-L-glutamate 5-semialdehyde + L-Glutamate (R02283, EC 2.6.1.11). Catalysed by acetylornithine/N-succinyldiaminopimelate aminotransferase: argD.
5) N-Acetylornithine <=> L-Ornithine. N-Acetylornithine + H2O <=> Acetate + L-Ornithine (R00669, EC 3.5.1.16). Catalysed by acetylornithine deacetylase: BP1026B_I1300. Alternatively: N-Acetylornithine + L-Glutamate <=> L-Ornithine + N-Acetyl-L-glutamate (R02282, EC 2.3.1.35). Catalysed by glutamate N-acetyltransferase / amino-acid N-acetyltransferase: argJ.

Glyoxylate cycle (module M00012, complete in this genome)
1) Acetyl-CoA + Oxaloacetate <=> Citrate. Reaction R00351 (BP1026B_I2656, gltA, prpC), as in step 1 of module M00009.
2) Citrate <=> cis-Aconitate. Reaction R01325 (BP1026B_II1847), as in step 2 of module M00009.
3) cis-Aconitate <=> Isocitrate. Reaction R01900 (BP1026B_II1847), as in step 2 of module M00009.
4) Isocitrate <=> Glyoxylate. Isocitrate <=> Succinate + Glyoxylate (R00479, EC 4.1.3.1). Catalysed by isocitrate/methylisocitrate lyase: aceA.
5) Acetyl-CoA + Glyoxylate <=> (S)-Malate. (S)-Malate + CoA <=> Acetyl-CoA + H2O + Glyoxylate (R00472, EC 2.3.3.9). Catalysed by malate synthase: aceB (BP1026B_I1204).
6) (S)-Malate <=> Oxaloacetate. Reaction R00342 (mdh), as in step 10 of module M00009.

Threonine biosynthesis, aspartate => homoserine => threonine (module M00018, complete in this genome)
1) L-Aspartate <=> 4-Phospho-L-aspartate. Reaction R00480 (ask), as in step 1 of module M00016.
2) 4-Phospho-L-aspartate <=> L-Aspartate 4-semialdehyde. Reaction R02291 (asd), as in step 2 of module M00016.
3) L-Aspartate 4-semialdehyde <=> L-Homoserine. L-Homoserine + NAD+ <=> L-Aspartate 4-semialdehyde + NADH + H+ (R01773, EC 1.1.1.3). Catalysed by homoserine dehydrogenase: hom (BP1026B_I1411). Alternatively: L-Homoserine + NADP+ <=> L-Aspartate 4-semialdehyde + NADPH + H+ (R01775, EC 1.1.1.3). Catalysed by homoserine dehydrogenase: hom.
4) L-Homoserine <=> O-Phospho-L-homoserine. ATP + L-Homoserine <=> ADP + O-Phospho-L-homoserine (R01771, EC 2.7.1.39). Catalysed by homoserine kinase type II: thrB (BP1026B_II1909).
5) O-Phospho-L-homoserine <=> L-Threonine. O-Phospho-L-homoserine + H2O <=> L-Threonine + Orthophosphate (R01466, EC 4.2.3.1). Catalysed by threonine synthase: thrC (BP1026B_I1412).

Pyrimidine deoxyribonucleotide biosynthesis, UDP => dTTP (module M00938, complete in this genome)
1) UDP <=> dUDP. Reaction R02018 (BP1026B_I0316, BP1026B_II0533, BP1026B_II2460, nrdB), as in step 7 of module M00053.
2) dUDP <=> dUTP. Reaction R02331 (ndk), as in step 8 of module M00053.
3) dUTP <=> dUMP. dUTP + H2O <=> dUMP + Diphosphate (R02100, EC 3.6.1.23). Catalysed by dUTP diphosphatase: dut (BP1026B_I2637).
4) dUMP <=> dTMP. dUMP + 5,10-Methylenetetrahydrofolate <=> Dihydrofolate + dTMP (R02101, EC 2.1.1.45). Catalysed by thymidylate synthase: thyA (BP1026B_I0839), BP1026B_II1167.
5) dTMP <=> dTDP. ATP + dTMP <=> ADP + dTDP (R02094, EC 2.7.4.9). Catalysed by dTMP kinase: tmk (BP1026B_I1371).
6) dTDP <=> dTTP. ATP + dTDP <=> ADP + dTTP (R02093, EC 2.7.4.6). Catalysed by nucleoside-diphosphate kinase: ndk.

Adenine ribonucleotide degradation, AMP => Urate (module M00958, complete in this genome)
1) AMP <=> IMP. Reaction R00181.
2) IMP <=> Inosine. IMP + H2O <=> Inosine + Orthophosphate (R01126, EC 3.1.3.5). Catalysed by 5'/3'-nucleotidase: surE (BP1026B_I1436).
3) From the substrate of step 1: AMP <=> Adenosine. AMP + H2O <=> Adenosine + Orthophosphate (R00183, EC 3.1.3.5). Catalysed by 5'/3'-nucleotidase: surE.
4) Adenosine <=> Inosine. Adenosine + H2O <=> Inosine + Ammonia (R01560, EC 3.5.4.4). Catalysed by purine-nucleoside/S-methyl-5'-thioadenosine phosphorylase / adenosine deaminase: BP1026B_I1468.
5) Inosine <=> Hypoxanthine. Inosine + Orthophosphate <=> Hypoxanthine + alpha-D-Ribose 1-phosphate (R01863, EC 2.4.2.1). Catalysed by purine-nucleoside/S-methyl-5'-thioadenosine phosphorylase / adenosine deaminase: BP1026B_I1468.
6) Hypoxanthine <=> Xanthine. Hypoxanthine + NAD+ + H2O <=> Xanthine + NADH + H+ (R01768, EC 1.17.1.4). Catalysed by xanthine dehydrogenase small subunit: xdhA (BP1026B_I0587); xanthine dehydrogenase large subunit: xdhB (BP1026B_I0588).
7) Xanthine <=> Urate. Xanthine + NAD+ + H2O <=> Urate + NADH + H+ (R02103, EC 1.17.1.4). Catalysed by xanthine dehydrogenase small subunit: xdhA; xanthine dehydrogenase large subunit: xdhB.

Guanine ribonucleotide biosynthesis, IMP => GDP,GTP (module M00050, complete in this genome)
1) IMP <=> Xanthosine 5'-phosphate. IMP + NAD+ + H2O <=> Xanthosine 5'-phosphate + NADH + H+ (R01130, EC 1.1.1.205). Catalysed by IMP dehydrogenase: guaB (BP1026B_I1265).
2) Xanthosine 5'-phosphate <=> GMP. ATP + Xanthosine 5'-phosphate + Ammonia <=> AMP + Diphosphate + GMP (R01230, EC 6.3.5.2). Catalysed by GMP synthase (glutamine-hydrolysing): guaA (BP1026B_I1267), BP1026B_I3723. Alternatively: ATP + Xanthosine 5'-phosphate + L-Glutamine + H2O <=> AMP + Diphosphate + GMP + L-Glutamate (R01231, EC 6.3.5.2). Catalysed by GMP synthase (glutamine-hydrolysing): guaA, BP1026B_I3723.
3) GMP <=> GDP. ATP + GMP <=> ADP + GDP (R00332, EC 2.7.4.8). Catalysed by guanylate kinase: gmk (BP1026B_I0744).
4) GDP <=> GTP. ATP + GDP <=> ADP + GTP (R00330, EC 2.7.4.6). Catalysed by nucleoside-diphosphate kinase: ndk.

Pyrimidine ribonucleotide biosynthesis, UMP => UDP/UTP,CDP/CTP (module M00052, complete in this genome)
1) UMP <=> UDP. ATP + UMP <=> ADP + UDP (R00158, EC 2.7.4.22). Catalysed by uridylate kinase: pyrH (BP1026B_I1238).
2) UDP <=> UTP. ATP + UDP <=> ADP + UTP (R00156, EC 2.7.4.6). Catalysed by nucleoside-diphosphate kinase: ndk.
3) UTP <=> CTP. ATP + UTP + Ammonia <=> ADP + Orthophosphate + CTP (R00571, EC 6.3.4.2). Catalysed by CTP synthase: pyrG (BP1026B_I1058). Alternatively: ATP + UTP + L-Glutamine + H2O <=> ADP + Orthophosphate + CTP + L-Glutamate (R00573, EC 6.3.4.2). Catalysed by CTP synthase: pyrG.
4) CTP <=> CDP. ATP + CDP <=> ADP + CTP (R00570, EC 2.7.4.6). Catalysed by nucleoside-diphosphate kinase: ndk.

ADP-LDmanHep biosynthesis, sedoheptulose-7P => ADP-LDmanHep (module M00064, complete in this genome)
1) Sedoheptulose 7-phosphate <=> D-glycero-beta-D-manno-Heptose 7-phosphate (R05645, EC 5.3.1.28). Catalysed by D-sedoheptulose 7-phosphate isomerase: gmhA (BP1026B_I0515), BP1026B_I3506.
2) D-glycero-beta-D-manno-Heptose 7-phosphate <=> D-glycero-beta-D-manno-Heptose 1,7-bisphosphate. ATP + D-glycero-beta-D-manno-Heptose 7-phosphate <=> ADP + D-glycero-beta-D-manno-Heptose 1,7-bisphosphate (R05646, EC 2.7.1.167). Catalysed by D-glycero-beta-D-manno-heptose-7-phosphate kinase: waaE (BP1026B_I0802).
3) D-glycero-beta-D-manno-Heptose 1,7-bisphosphate <=> D-glycero-beta-D-manno-Heptose 1-phosphate. D-glycero-beta-D-manno-Heptose 1,7-bisphosphate + H2O <=> D-glycero-beta-D-manno-Heptose 1-phosphate + Orthophosphate (R05647, EC 3.1.3.82). Catalysed by D-glycero-D-manno-heptose 1,7-bisphosphate phosphatase: wcbN (BP1026B_I0517), BP1026B_I2858, BP1026B_II2429.
4) D-glycero-beta-D-manno-Heptose 1-phosphate <=> ADP-D-glycero-beta-D-manno-heptose. ATP + D-glycero-beta-D-manno-Heptose 1-phosphate <=> Diphosphate + ADP-D-glycero-beta-D-manno-heptose (R05644, EC 2.7.7.70). Catalysed by D-glycero-beta-D-manno-heptose 1-phosphate adenylyltransferase: BP1026B_I3111.
5) ADP-D-glycero-beta-D-manno-heptose <=> ADP-L-glycero-beta-D-manno-heptose (R05176, EC 5.1.3.20). Catalysed by ADP-L-glycero-D-manno-heptose 6-epimerase: gmhD (BP1026B_I0803).

Tyrosine degradation, tyrosine => homogentisate (module M00044, complete in this genome)
1) L-Tyrosine <=> 3-(4-Hydroxyphenyl)pyruvate. L-Tyrosine + 2-Oxoglutarate <=> 3-(4-Hydroxyphenyl)pyruvate + L-Glutamate (R00734, EC 2.6.1.57, 2.6.1.9). Catalysed by histidinol-phosphate aminotransferase: BP1026B_I1677, BP1026B_I2978, hisC; aromatic-amino-acid transaminase: tyrB (BP1026B_II0394), tyrB1 (BP1026B_II0888), tyrB2 (BP1026B_II2367).
2) 3-(4-Hydroxyphenyl)pyruvate <=> Homogentisate. 3-(4-Hydroxyphenyl)pyruvate + Oxygen <=> Homogentisate + CO2 (R02521, EC 1.13.11.27). Catalysed by 4-hydroxyphenylpyruvate dioxygenase: BP1026B_I3481.
3) Homogentisate <=> 4-Maleylacetoacetate. Homogentisate + Oxygen <=> 4-Maleylacetoacetate (R02519, EC 1.13.11.5). Catalysed by homogentisate 1,2-dioxygenase: hmgA (BP1026B_I0577).
4) 4-Maleylacetoacetate <=> 4-Fumarylacetoacetate (R03181, EC 5.2.1.2). Catalysed by maleylacetoacetate isomerase: BP1026B_I2983.
5) 4-Fumarylacetoacetate <=> Acetoacetate + Fumarate. Acetoacetate + Fumarate <=> 4-Fumarylacetoacetate + H2O (R01364, EC 3.7.1.2). Catalysed by fumarylacetoacetase: BP1026B_I0576; fumarylacetoacetate (FAA) hydrolase: BP1026B_I3116.

Histidine degradation, histidine => N-formiminoglutamate => glutamate (module M00045, complete in this genome)
1) L-Histidine <=> Urocanate. L-Histidine <=> Urocanate + Ammonia (R01168, EC 4.3.1.3). Catalysed by histidine ammonia-lyase: hutH (BP1026B_I0982), BP1026B_I1625.
2) Urocanate <=> 4-Imidazolone-5-propanoate. 4-Imidazolone-5-propanoate <=> Urocanate + H2O (R02914, EC 4.2.1.49). Catalysed by urocanate hydratase: hutU (BP1026B_I0984), BP1026B_I1627.
3) 4-Imidazolone-5-propanoate <=> N-Formimino-L-glutamate. 4-Imidazolone-5-propanoate + H2O <=> N-Formimino-L-glutamate (R02288, EC 3.5.2.7). Catalysed by imidazolonepropionase: BP1026B_I0986.
4) N-Formimino-L-glutamate <=> N-Formyl-L-glutamate. N-Formimino-L-glutamate + H2O <=> N-Formyl-L-glutamate + Ammonia (R02286, EC 3.5.3.13). Catalysed by formimidoylglutamate deiminase: BP1026B_I0987.
5) N-Formyl-L-glutamate <=> L-Glutamate. N-Formyl-L-glutamate + H2O <=> Formate + L-Glutamate (R00525, EC 3.5.1.68). Catalysed by N-formylglutamate deformylase: BP1026B_I0988.

Pantothenate biosynthesis, valine/L-aspartate => pantothenate (module M00119, complete in this genome)
1) L-Valine <=> 3-Methyl-2-oxobutanoic acid. Reaction R01214 (ilvE, BP1026B_II1940), as in step 5 of module M00019.
2) 3-Methyl-2-oxobutanoic acid <=> 2-Dehydropantoate. 5,10-Methylenetetrahydrofolate + 3-Methyl-2-oxobutanoic acid + H2O <=> Tetrahydrofolate + 2-Dehydropantoate (R01226, EC 2.1.2.11). Catalysed by 3-methyl-2-oxobutanoate hydroxymethyltransferase: panB (BP1026B_I0487).
3) 2-Dehydropantoate <=> (R)-Pantoate. (R)-Pantoate + NADP+ <=> 2-Dehydropantoate + NADPH + H+ (R02472, EC 1.1.1.169). Catalysed by 2-dehydropantoate 2-reductase: BP1026B_I1329, BP1026B_I2661, BP1026B_I2706.
4) New starting compound: L-Aspartate <=> beta-Alanine. L-Aspartate <=> beta-Alanine + CO2 (R00489, EC 4.1.1.11). Catalysed by aspartate 1-decarboxylase: panD (BP1026B_I2548).
5) (R)-Pantoate + beta-Alanine <=> Pantothenate. ATP + (R)-Pantoate + beta-Alanine <=> AMP + Diphosphate + Pantothenate (R02473, EC 6.3.2.1). Catalysed by pantoate--beta-alanine ligase: panC (BP1026B_I2547).

Coenzyme A biosynthesis, pantothenate => CoA (module M00120, complete in this genome)
1) Pantothenate <=> D-4'-Phosphopantothenate. ATP + Pantothenate <=> ADP + D-4'-Phosphopantothenate (R03018, EC 2.7.1.33). Catalysed by type III pantothenate kinase: BP1026B_I3109.
2) D-4'-Phosphopantothenate <=> (R)-4'-Phosphopantothenoyl-L-cysteine. CTP + D-4'-Phosphopantothenate + L-Cysteine <=> CMP + Diphosphate + (R)-4'-Phosphopantothenoyl-L-cysteine (R04231, EC 6.3.2.5). Catalysed by phosphopantothenoylcysteine decarboxylase / phosphopantothenate---cysteine ligase: dfp (BP1026B_I2636).
3) (R)-4'-Phosphopantothenoyl-L-cysteine <=> Pantetheine 4'-phosphate. (R)-4'-Phosphopantothenoyl-L-cysteine <=> Pantetheine 4'-phosphate + CO2 (R03269, EC 4.1.1.36). Catalysed by phosphopantothenoylcysteine decarboxylase / phosphopantothenate---cysteine ligase: dfp.
4) Pantetheine 4'-phosphate <=> Dephospho-CoA. ATP + Pantetheine 4'-phosphate <=> Diphosphate + Dephospho-CoA (R03035, EC 2.7.7.3). Catalysed by pantetheine-phosphate adenylyltransferase: coaD (BP1026B_I2980).
5) Dephospho-CoA <=> CoA. ATP + Dephospho-CoA <=> ADP + CoA (R00130, EC 2.7.1.24). Catalysed by dephospho-CoA kinase: coaE (BP1026B_I0297).

Biotin biosynthesis, pimeloyl-ACP/CoA => biotin (module M00123, complete in this genome)
1) Pimeloyl-[acyl-carrier protein] <=> 8-Amino-7-oxononanoate. Pimeloyl-[acyl-carrier protein] + L-Alanine <=> 8-Amino-7-oxononanoate + Acyl-carrier protein + CO2 (R10124, EC 2.3.1.47). Catalysed by 8-amino-7-oxononanoate synthase: wcbT (BP1026B_I0523), bioF (BP1026B_I3140).
2) New starting compound: Pimeloyl-CoA <=> 8-Amino-7-oxononanoate. Pimeloyl-CoA + L-Alanine <=> 8-Amino-7-oxononanoate + CoA + CO2 (R03210, EC 2.3.1.47). Catalysed by 8-amino-7-oxononanoate synthase: wcbT, bioF.
3) 8-Amino-7-oxononanoate <=> 7,8-Diaminononanoate. S-Adenosyl-L-methionine + 8-Amino-7-oxononanoate <=> S-Adenosyl-4-methylthio-2-oxobutanoate + 7,8-Diaminononanoate (R03231, EC 2.6.1.62). Catalysed by adenosylmethionine---8-amino-7-oxononanoate aminotransferase: bioA (BP1026B_I3139).
4) 7,8-Diaminononanoate <=> Dethiobiotin. ATP + 7,8-Diaminononanoate + CO2 <=> ADP + Orthophosphate + Dethiobiotin (R03182, EC 6.3.3.3). Catalysed by dethiobiotin synthetase: bioD (BP1026B_I3141).
5) Dethiobiotin <=> Biotin. Dethiobiotin + Sulfur donor + 2 S-Adenosyl-L-methionine + 2 e- + 2 H+ <=> Biotin + 2 L-Methionine + 2 5'-Deoxyadenosine (R01078, EC 2.8.1.6). Catalysed by biotin synthase: bioB (BP1026B_I3142).

Homoprotocatechuate degradation, homoprotocatechuate => 2-oxohept-3-enedioate (module M00533, complete in this genome)
1) 3,4-Dihydroxyphenylacetate <=> 2-Hydroxy-5-carboxymethylmuconate semialdehyde. 3,4-Dihydroxyphenylacetate + Oxygen <=> 2-Hydroxy-5-carboxymethylmuconate semialdehyde (R03303, EC 1.13.11.15). Catalysed by 3,4-dihydroxyphenylacetate 2,3-dioxygenase: hpcB (BP1026B_II0768).
2) 2-Hydroxy-5-carboxymethylmuconate semialdehyde <=> 5-Carboxymethyl-2-hydroxymuconate. 2-Hydroxy-5-carboxymethylmuconate semialdehyde + NAD+ + H2O <=> 5-Carboxymethyl-2-hydroxymuconate + NADH + H+ (R04418, EC 1.2.1.60). Catalysed by 5-carboxymethyl-2-hydroxymuconic-semialdehyde dehydrogenase: hpcC (BP1026B_II0767).
3) 5-Carboxymethyl-2-hydroxymuconate <=> 5-Carboxy-2-oxohept-3-enedioate (R04379, EC 5.3.3.10). Catalysed by 5-carboxymethyl-2-hydroxymuconate isomerase: hpcD (BP1026B_II0769).
4) 5-Carboxy-2-oxohept-3-enedioate <=> 2-Hydroxyhepta-2,4-dienedioate. 5-Carboxy-2-oxohept-3-enedioate <=> 2-Hydroxyhepta-2,4-dienedioate + CO2 (R04380, EC 4.1.1.68). Catalysed by 5-oxopent-3-ene-1,2,5-tricarboxylate decarboxylase / 2-hydroxyhepta-2,4-diene-1,7-dioate isomerase: BP1026B_II0765, BP1026B_II0766.
5) 2-Hydroxyhepta-2,4-dienedioate <=> 2-Oxohept-3-enedioate. 2-Oxohept-3-enedioate <=> 2-Hydroxyhepta-2,4-dienedioate (R04134, EC 5.3.3.-). Catalysed by 5-oxopent-3-ene-1,2,5-tricarboxylate decarboxylase / 2-hydroxyhepta-2,4-diene-1,7-dioate isomerase: BP1026B_II0765, BP1026B_II0766.

Galactonate degradation, De Ley-Doudoroff pathway, galactonate => glycerate-3P (module M00552, complete in this genome)
1) D-Galactonate <=> 2-Dehydro-3-deoxy-D-galactonate. D-Galactonate <=> 2-Dehydro-3-deoxy-D-galactonate + H2O (R03033, EC 4.2.1.6). Catalysed by galactonate dehydratase: BP1026B_I2823.
2) 2-Dehydro-3-deoxy-D-galactonate <=> 2-Dehydro-3-deoxy-6-phospho-D-galactonate. ATP + 2-Dehydro-3-deoxy-D-galactonate <=> ADP + 2-Dehydro-3-deoxy-6-phospho-D-galactonate (R03387, EC 2.7.1.58). Catalysed by 2-dehydro-3-deoxygalactonokinase: BP1026B_I0338.
3) 2-Dehydro-3-deoxy-6-phospho-D-galactonate <=> D-Glyceraldehyde 3-phosphate. 2-Dehydro-3-deoxy-6-phospho-D-galactonate <=> Pyruvate + D-Glyceraldehyde 3-phosphate (R01064, EC 4.1.2.21). Catalysed by 2-dehydro-3-deoxyphosphogalactonate aldolase: BP1026B_I0339.
4) D-Glyceraldehyde 3-phosphate <=> 3-Phospho-D-glyceroyl phosphate. Reaction R01061 (gapA), as in step 6 of module M00001.
5) 3-Phospho-D-glyceroyl phosphate <=> 3-Phospho-D-glycerate. Reaction R01512 (pgk), as in step 7 of module M00001.

Arginine succinyltransferase pathway, arginine => glutamate (module M00879, complete in this genome)
1) L-Arginine <=> N2-Succinyl-L-arginine. Succinyl-CoA + L-Arginine <=> CoA + N2-Succinyl-L-arginine (R00832, EC 2.3.1.109). Catalysed by arginine N-succinyltransferase: BP1026B_I0935, BP1026B_I0936.
2) N2-Succinyl-L-arginine <=> N2-Succinyl-L-ornithine. N2-Succinyl-L-arginine + 2 H2O <=> N2-Succinyl-L-ornithine + CO2 + 2 Ammonia (R04189, EC 3.5.3.23). Catalysed by succinylarginine dihydrolase: astB (BP1026B_I0938).
3) N2-Succinyl-L-ornithine <=> N-Succinyl-L-glutamate 5-semialdehyde. N2-Succinyl-L-ornithine + 2-Oxoglutarate <=> N-Succinyl-L-glutamate 5-semialdehyde + L-Glutamate (R04217, EC 2.6.1.81). Catalysed by succinylornithine aminotransferase: BP1026B_I0934.
4) N-Succinyl-L-glutamate 5-semialdehyde <=> N-Succinyl-L-glutamate. N-Succinyl-L-glutamate 5-semialdehyde + NAD+ + H2O <=> N-Succinyl-L-glutamate + NADH + H+ (R05049, EC 1.2.1.71). Catalysed by succinylglutamic semialdehyde dehydrogenase: astD (BP1026B_I0937).
5) N-Succinyl-L-glutamate <=> L-Glutamate. N-Succinyl-L-glutamate + H2O <=> L-Glutamate + Succinate (R00411, EC 3.5.1.96). Catalysed by succinylglutamate desuccinylase: astE (BP1026B_I0939).

Molybdenum cofactor biosynthesis, GTP => molybdenum cofactor (module M00880, complete in this genome)
1) GTP <=> (8S)-3',8-Cyclo-7,8-dihydroguanosine 5'-triphosphate. GTP + S-Adenosyl-L-methionine + Reduced acceptor <=> (8S)-3',8-Cyclo-7,8-dihydroguanosine 5'-triphosphate + 5'-Deoxyadenosine + L-Methionine + Acceptor (R09394, EC 4.1.99.22). Catalysed by GTP 3',8-cyclase: moaA (BP1026B_I0862).
2) (8S)-3',8-Cyclo-7,8-dihydroguanosine 5'-triphosphate <=> Precursor Z. (8S)-3',8-Cyclo-7,8-dihydroguanosine 5'-triphosphate + H2O <=> Precursor Z + Diphosphate (R11372, EC 4.6.1.17). Catalysed by cyclic pyranopterin monophosphate synthase: moaC (BP1026B_I2764).
3) Precursor Z <=> Molybdopterin. Precursor Z + 2 Thiocarboxy-[sulfur-carrier protein] <=> Molybdopterin + 2 Sulfur-carrier protein (R09395, EC 2.8.1.12). Catalysed by molybdopterin synthase catalytic subunit: moaE (BP1026B_I1415).
4) Molybdopterin <=> Adenylated molybdopterin. ATP + Molybdopterin <=> Diphosphate + Adenylated molybdopterin (R09726, EC 2.7.7.75). Catalysed by molybdopterin adenylyltransferase: mogA (BP1026B_I0831).
5) Adenylated molybdopterin <=> Molybdoenzyme molybdenum cofactor. Adenylated molybdopterin + Molybdate <=> Molybdoenzyme molybdenum cofactor + AMP + H2O (R09735, EC 2.10.1.1). Catalysed by molybdopterin molybdotransferase: BP1026B_I0860, moeA (BP1026B_I1413).

GDP-D-Rha4N biosynthesis, Fru-6P => GDP-D-Rha4N (module M01006, complete in this genome)
1) D-Fructose 6-phosphate <=> D-Mannose 6-phosphate. D-Mannose 6-phosphate <=> D-Fructose 6-phosphate (R00772, EC 5.3.1.8). Catalysed by mannose-1-phosphate guanylyltransferase / mannose-6-phosphate isomerase: BP1026B_I0499, manC (BP1026B_I2925), BP1026B_II1966.
2) D-Mannose 6-phosphate <=> D-Mannose 1-phosphate (R01818, EC 5.4.2.8). Catalysed by phosphomannomutase / phosphoglucomutase: pgm (BP1026B_I0653).
3) D-Mannose 1-phosphate <=> GDP-mannose. GTP + D-Mannose 1-phosphate <=> Diphosphate + GDP-mannose (R00885, EC 2.7.7.13). Catalysed by mannose-1-phosphate guanylyltransferase / mannose-6-phosphate isomerase: BP1026B_I0499, manC, BP1026B_II1966.
4) GDP-mannose <=> GDP-4-dehydro-6-deoxy-D-mannose. GDP-mannose <=> GDP-4-dehydro-6-deoxy-D-mannose + H2O (R00888, EC 4.2.1.47). Catalysed by GDPmannose 4,6-dehydratase: gca (BP1026B_II1806).
5) GDP-4-dehydro-6-deoxy-D-mannose <=> GDP-4-amino-4,6-dideoxy-alpha-D-mannose. GDP-4-amino-4,6-dideoxy-alpha-D-mannose + 2-Oxoglutarate <=> GDP-4-dehydro-6-deoxy-D-mannose + L-Glutamate (R10460, EC 2.6.1.102). Catalysed by perosamine synthetase: BP1026B_II0473.

Adenine ribonucleotide biosynthesis, IMP => ADP,ATP (module M00049, complete in this genome)
1) IMP <=> N6-(1,2-Dicarboxyethyl)-AMP. GTP + IMP + L-Aspartate <=> GDP + Orthophosphate + N6-(1,2-Dicarboxyethyl)-AMP (R01135, EC 6.3.4.4). Catalysed by adenylosuccinate synthase: purA (BP1026B_I1459).
2) N6-(1,2-Dicarboxyethyl)-AMP <=> AMP. N6-(1,2-Dicarboxyethyl)-AMP <=> Fumarate + AMP (R01083, EC 4.3.2.2). Catalysed by adenylosuccinate lyase: purB (BP1026B_I0382).
3) AMP <=> ADP. ATP + AMP <=> 2 ADP (R00127, EC 2.7.4.3). Catalysed by adenylate kinase: adk (BP1026B_I2672).
4) ADP <=> ATP. ATP + NDP <=> ADP + Nucleoside triphosphate (R00331, EC 2.7.4.6). Catalysed by nucleoside-diphosphate kinase: ndk.

CMP-KDO biosynthesis, ribulose-5P => CMP-KDO (module M00063, complete in this genome)
1) D-Ribulose 5-phosphate <=> D-Arabinose 5-phosphate. D-Arabinose 5-phosphate <=> D-Ribulose 5-phosphate (R01530, EC 5.3.1.13). Catalysed by arabinose-5-phosphate isomerase: BP1026B_I0542, BP1026B_I2957.
2) D-Arabinose 5-phosphate <=> 3-Deoxy-D-manno-octulosonate 8-phosphate. 3-Deoxy-D-manno-octulosonate 8-phosphate + Orthophosphate <=> Phosphoenolpyruvate + D-Arabinose 5-phosphate + H2O (R03254, EC 2.5.1.55). Catalysed by 2-dehydro-3-deoxyphosphooctonate aldolase (KDO 8-P synthase): kdsA (BP1026B_I0541), BP1026B_I1059.
3) 3-Deoxy-D-manno-octulosonate 8-phosphate <=> 3-Deoxy-D-manno-octulosonate. 3-Deoxy-D-manno-octulosonate 8-phosphate + H2O <=> 3-Deoxy-D-manno-octulosonate + Orthophosphate (R03350, EC 3.1.3.45). Catalysed by 3-deoxy-D-manno-octulosonate 8-phosphate phosphatase (KDO 8-P phosphatase): BP1026B_I0540, BP1026B_I2958.
4) 3-Deoxy-D-manno-octulosonate <=> CMP-3-deoxy-D-manno-octulosonate. CTP + 3-Deoxy-D-manno-octulosonate <=> Diphosphate + CMP-3-deoxy-D-manno-octulosonate (R03351, EC 2.7.7.38). Catalysed by 3-deoxy-manno-octulosonate cytidylyltransferase (CMP-KDO synthetase): kdsB (BP1026B_I2671).

Entner-Doudoroff pathway, glucose-6P => glyceraldehyde-3P + pyruvate (module M00008, complete in this genome)
1) beta-D-Glucose 6-phosphate <=> D-Glucono-1,5-lactone 6-phosphate. Reaction R02736 (zwf), as in step 1 of module M00004.
2) D-Glucono-1,5-lactone 6-phosphate <=> 6-Phospho-D-gluconate. Reaction R02035 (pgl, BP1026B_I2429), as in step 2 of module M00004.
3) 6-Phospho-D-gluconate <=> 2-Dehydro-3-deoxy-6-phospho-D-gluconate. 6-Phospho-D-gluconate <=> 2-Dehydro-3-deoxy-6-phospho-D-gluconate + H2O (R02036, EC 4.2.1.12). Catalysed by phosphogluconate dehydratase: edd (BP1026B_I0378).
